One subsystem of Pseudomonas_E_sp_S8_bc07_testmultiplegenomes (TheMEMOLab/SalmonMicrobialGenomeAtlas_SMGA), a genome-scale metabolic model of an organism or community that the file does not name: 31 reactions and 66 genes.
The model file names no subsystems; reactions are grouped by the subsystem or pathway that their identifiers have in BiGG, VMH, KEGG or MetaCyc, so a group may be only a fragment of its pathway.

1. D serine ammonia lyase, EC 4.3.1.18
   D-Serine -> Ammonium + Pyruvate  (cytosol)
   Genes: Pseudomonas_E_sp._S8_bc07__testmultiplegenomes.RAST.CDS.1311 or Pseudomonas_E_sp._S8_bc07__testmultiplegenomes.RAST.CDS.1310 or Pseudomonas_E_sp._S8_bc07__testmultiplegenomes.RAST.CDS.1309

2. ATP L aspartate 4 phosphotransferase, EC 2.7.2.4
   ATP + L-Aspartate <-> ADP + 4-Phospho-L-aspartate  (cytosol)
   Genes: Pseudomonas_E_sp._S8_bc07__testmultiplegenomes.RAST.CDS.6215

3. L Aspartate 4 semialdehyde NADP plus oxidoreductase phosphorylating, EC 1.2.1.11
   H+ + NADPH + 4-Phospho-L-aspartate -> Phosphate + NADP+ + L-Aspartate 4-semialdehyde  (cytosol)
   Genes: Pseudomonas_E_sp._S8_bc07__testmultiplegenomes.RAST.CDS.3043 or Pseudomonas_E_sp._S8_bc07__testmultiplegenomes.RAST.CDS.2249

4. L Homoserine NAD plus oxidoreductase, EC 1.1.1.3
   NAD+ + L-Homoserine <-> H+ + NADH + L-Aspartate 4-semialdehyde  (cytosol)
   Genes: Pseudomonas_E_sp._S8_bc07__testmultiplegenomes.RAST.CDS.3299

5. L homoserine NADP plus oxidoreductase, EC 1.1.1.3
   NADP+ + L-Homoserine <-> H+ + NADPH + L-Aspartate 4-semialdehyde  (cytosol)
   Genes: Pseudomonas_E_sp._S8_bc07__testmultiplegenomes.RAST.CDS.3299

6. O phospho L serine phosphohydrolase, EC 3.1.3.3
   H2O + O-Phospho-L-serine -> Phosphate + L-Serine  (cytosol)
   Genes: Pseudomonas_E_sp._S8_bc07__testmultiplegenomes.RAST.CDS.677 or (Pseudomonas_E_sp._S8_bc07__testmultiplegenomes.RAST.CDS.2520 or Pseudomonas_E_sp._S8_bc07__testmultiplegenomes.RAST.CDS.4921 or Pseudomonas_E_sp._S8_bc07__testmultiplegenomes.RAST.CDS.4901 or Pseudomonas_E_sp._S8_bc07__testmultiplegenomes.RAST.CDS.3886 or Pseudomonas_E_sp._S8_bc07__testmultiplegenomes.RAST.CDS.2430)

7. L serine ammonia lyase, EC 4.2.1.13, 4.3.1.17, 4.3.1.19
   L-Serine -> Ammonium + Pyruvate  (cytosol)
   Genes: ((Pseudomonas_E_sp._S8_bc07__testmultiplegenomes.RAST.CDS.6069 or Pseudomonas_E_sp._S8_bc07__testmultiplegenomes.RAST.CDS.5044 or Pseudomonas_E_sp._S8_bc07__testmultiplegenomes.RAST.CDS.3428) and (Pseudomonas_E_sp._S8_bc07__testmultiplegenomes.RAST.CDS.3428 or Pseudomonas_E_sp._S8_bc07__testmultiplegenomes.RAST.CDS.5044 or Pseudomonas_E_sp._S8_bc07__testmultiplegenomes.RAST.CDS.6069)) or (Pseudomonas_E_sp._S8_bc07__testmultiplegenomes.RAST.CDS.876 or Pseudomonas_E_sp._S8_bc07__testmultiplegenomes.RAST.CDS.4899)

8. 5 10 Methylenetetrahydrofolate glycine hydroxymethyltransferase, EC 2.1.2.1
   H2O + Glycine + 5,10-Methylenetetrahydrofolate <-> L-Serine + 5,6,7,8-Tetrahydrofolate  (cytosol)
   Genes: Pseudomonas_E_sp._S8_bc07__testmultiplegenomes.RAST.CDS.5471 or Pseudomonas_E_sp._S8_bc07__testmultiplegenomes.RAST.CDS.5074

9. L serine hydro lyase adding 1 C indol 3 ylglycerol 3 phosphate L tryptophan and glyceraldehyde 3 phosphate forming, EC 4.2.1.20
   L-Serine + C'-(3-Indolyl)-glycerol 3-phosphate -> H2O + L-Tryptophan + Glyceraldehyde 3-phosphate  (cytosol)
   Genes: Pseudomonas_E_sp._S8_bc07__testmultiplegenomes.RAST.CDS.4331 and Pseudomonas_E_sp._S8_bc07__testmultiplegenomes.RAST.CDS.4332

10. L serine hydro lyase adding homocysteine L cystathionine forming, EC 4.2.1.22
   L-Homocysteine + L-Serine <-> H2O + L-Cystathionine  (cytosol)
   Genes: Pseudomonas_E_sp._S8_bc07__testmultiplegenomes.RAST.CDS.1744

11. L cystathionine cysteine lyase deaminating 2 oxobutanoate forming, EC 4.4.1.1
   H2O + L-Cystathionine -> Ammonium + L-Cysteine + 2-Oxobutanoate  (cytosol)
   Genes: Pseudomonas_E_sp._S8_bc07__testmultiplegenomes.RAST.CDS.1745

12. S aminomethyldihydrolipoylprotein 6S tetrahydrofolate aminomethyltransferase ammonia forming, EC 2.1.2.10
   5,6,7,8-Tetrahydrofolate + S Aminomethyldihydrolipoylprotein -> Ammonium + 5,10-Methylenetetrahydrofolate + Dihydrolipolprotein  (cytosol)
   Genes: (Pseudomonas_E_sp._S8_bc07__testmultiplegenomes.RAST.CDS.4844 or Pseudomonas_E_sp._S8_bc07__testmultiplegenomes.RAST.CDS.6071) and (Pseudomonas_E_sp._S8_bc07__testmultiplegenomes.RAST.CDS.4843 or Pseudomonas_E_sp._S8_bc07__testmultiplegenomes.RAST.CDS.6068)

13. dihydrolipoylprotein NAD plus oxidoreductase, EC 1.8.1.4
   NAD+ + Dihydrolipolprotein <-> H+ + NADH + Lipoylprotein  (cytosol)
   Genes: Pseudomonas_E_sp._S8_bc07__testmultiplegenomes.RAST.CDS.4570

14. glycine lipoylprotein oxidoreductase decarboxylating and acceptor aminomethylating, EC 1.4.4.2
   H+ + Glycine + Lipoylprotein -> CO2 + S Aminomethyldihydrolipoylprotein  (cytosol)
   Genes: Pseudomonas_E_sp._S8_bc07__testmultiplegenomes.RAST.CDS.4845 or Pseudomonas_E_sp._S8_bc07__testmultiplegenomes.RAST.CDS.6070

15. sarcosine oxygen oxidoreductase demethylating, EC 1.5.3.1
   H2O + O2 + Sarcosine -> Hydrogen peroxide + Glycine + Formaldehyde  (cytosol)
   Genes: Pseudomonas_E_sp._S8_bc07__testmultiplegenomes.RAST.CDS.5076 or (Pseudomonas_E_sp._S8_bc07__testmultiplegenomes.RAST.CDS.5075 and Pseudomonas_E_sp._S8_bc07__testmultiplegenomes.RAST.CDS.5077) or Pseudomonas_E_sp._S8_bc07__testmultiplegenomes.RAST.CDS.5078

16. glycine oxygen oxidoreductase deaminating, EC 1.4.3.19, 1.4.3.2, 1.4.3.3
   H2O + O2 + Glycine -> Ammonium + Hydrogen peroxide + Glyoxylate  (cytosol)
   Genes: Pseudomonas_E_sp._S8_bc07__testmultiplegenomes.RAST.CDS.5512 or Pseudomonas_E_sp._S8_bc07__testmultiplegenomes.RAST.CDS.784

17. L threonine acetaldehyde lyase glycine forming, EC 4.1.2.5
   L-Threonine <-> Acetaldehyde + Glycine  (cytosol)
   Genes: Pseudomonas_E_sp._S8_bc07__testmultiplegenomes.RAST.CDS.5072 or Pseudomonas_E_sp._S8_bc07__testmultiplegenomes.RAST.CDS.6213

18. L Allothreonine acetaldehyde lyase, EC 4.1.2.48, 4.1.2.49, 4.1.2.5
   L-Allo-threonine <-> Acetaldehyde + Glycine  (cytosol)
   Genes: Pseudomonas_E_sp._S8_bc07__testmultiplegenomes.RAST.CDS.6213 or Pseudomonas_E_sp._S8_bc07__testmultiplegenomes.RAST.CDS.5072

19. succinyl CoA glycine C succinyltransferase decarboxylating, EC 2.3.1.37
   H+ + Glycine + Succinyl-CoA -> CO2 + 5-Amino-4-oxopentanoate + CoA  (cytosol)
   Genes: unknown gene

20. D Glycerate NAD plus 2 oxidoreductase, EC 1.1.1.26, 1.1.1.29, 1.1.1.81
   NAD+ + glyc_R <-> H+ + NADH + Hydroxypyruvate  (cytosol)
   Genes: Pseudomonas_E_sp._S8_bc07__testmultiplegenomes.RAST.CDS.3409 or Pseudomonas_E_sp._S8_bc07__testmultiplegenomes.RAST.CDS.5661

21. D Glycerate NADP plus 2 oxidoreductase, EC 1.1.1.79, 1.1.1.81
   NADP+ + glyc_R <-> H+ + NADPH + Hydroxypyruvate  (cytosol)
   Genes: Pseudomonas_E_sp._S8_bc07__testmultiplegenomes.RAST.CDS.3409

22. ATP R glycerate 3 phosphotransferase, EC 2.7.1.31
   ATP + glyc_R -> H+ + ADP + 3-Phospho-D-glycerate  (cytosol)
   Genes: Pseudomonas_E_sp._S8_bc07__testmultiplegenomes.RAST.CDS.1220

23. 3 Phospho D glycerate NAD plus 2 oxidoreductase, EC 1.1.1.95
   NAD+ + 3-Phospho-D-glycerate <-> H+ + NADH + 3-Phosphohydroxypyruvate  (cytosol)
   Genes: Pseudomonas_E_sp._S8_bc07__testmultiplegenomes.RAST.CDS.1356 or Pseudomonas_E_sp._S8_bc07__testmultiplegenomes.RAST.CDS.2894 or Pseudomonas_E_sp._S8_bc07__testmultiplegenomes.RAST.CDS.1847 or Pseudomonas_E_sp._S8_bc07__testmultiplegenomes.RAST.CDS.1357 or Pseudomonas_E_sp._S8_bc07__testmultiplegenomes.RAST.CDS.4892 or Pseudomonas_E_sp._S8_bc07__testmultiplegenomes.RAST.CDS.2566

24. 3 Phosphoserine 2 oxoglutarate aminotransferase, EC 2.6.1.52
   2-Oxoglutarate + O-Phospho-L-serine <-> L-Glutamate + 3-Phosphohydroxypyruvate  (cytosol)
   Genes: Pseudomonas_E_sp._S8_bc07__testmultiplegenomes.RAST.CDS.6574

25. ATP L homoserine O phosphotransferase, EC 2.7.1.39
   ATP + L-Homoserine -> H+ + ADP + O-Phospho-L-homoserine  (cytosol)
   Genes: Pseudomonas_E_sp._S8_bc07__testmultiplegenomes.RAST.CDS.2430 or Pseudomonas_E_sp._S8_bc07__testmultiplegenomes.RAST.CDS.4380

26. O phospho L homoserine phosphate lyase adding waterL threonine forming, EC 4.2.3.1, 4.2.99.2
   H2O + O-Phospho-L-homoserine -> Phosphate + L-Threonine  (cytosol)
   Genes: Pseudomonas_E_sp._S8_bc07__testmultiplegenomes.RAST.CDS.3298

27. L threonine ammonia lyase 2 oxobutanoate forming, EC 4.3.1.19
   L-Threonine -> Ammonium + 2-Oxobutanoate  (cytosol)
   Genes: Pseudomonas_E_sp._S8_bc07__testmultiplegenomes.RAST.CDS.4899 or Pseudomonas_E_sp._S8_bc07__testmultiplegenomes.RAST.CDS.876

28. aminoacetone oxygen oxidoreductasedeaminating, EC 1.4.3.21, 1.4.3.4
   H2O + O2 + Aminoacetone -> Ammonium + Hydrogen peroxide + Methylglyoxal  (cytosol)
   Genes: (Pseudomonas_E_sp._S8_bc07__testmultiplegenomes.RAST.CDS.4983 or Pseudomonas_E_sp._S8_bc07__testmultiplegenomes.RAST.CDS.4984) or Pseudomonas_E_sp._S8_bc07__testmultiplegenomes.RAST.CDS.5631

29. R08557, EC 1.1.1.1
   NAD+ + Choline <-> H+ + NADH + Betaine aldehyde  (cytosol)
   Genes: (Pseudomonas_E_sp._S8_bc07__testmultiplegenomes.RAST.CDS.5032 or Pseudomonas_E_sp._S8_bc07__testmultiplegenomes.RAST.CDS.5033) or (Pseudomonas_E_sp._S8_bc07__testmultiplegenomes.RAST.CDS.2981 or Pseudomonas_E_sp._S8_bc07__testmultiplegenomes.RAST.CDS.651 or Pseudomonas_E_sp._S8_bc07__testmultiplegenomes.RAST.CDS.1736 or Pseudomonas_E_sp._S8_bc07__testmultiplegenomes.RAST.CDS.1735 or Pseudomonas_E_sp._S8_bc07__testmultiplegenomes.RAST.CDS.6509 or Pseudomonas_E_sp._S8_bc07__testmultiplegenomes.RAST.CDS.5187 or Pseudomonas_E_sp._S8_bc07__testmultiplegenomes.RAST.CDS.1578 or Pseudomonas_E_sp._S8_bc07__testmultiplegenomes.RAST.CDS.652)

30. p cumic alcohol NAD plus oxidoreductase, EC 1.2.1.8
   H2O + NAD+ + Betaine aldehyde -> 2 H+ + NADH + Glycine betaine  (cytosol)
   Genes: Pseudomonas_E_sp._S8_bc07__testmultiplegenomes.RAST.CDS.5035 or Pseudomonas_E_sp._S8_bc07__testmultiplegenomes.RAST.CDS.5034

31. p Cumic alcohol NADP plus oxidoreductase, EC 1.2.1.8
   H2O + NADP+ + Betaine aldehyde -> 2 H+ + NADPH + Glycine betaine  (cytosol)
   Genes: Pseudomonas_E_sp._S8_bc07__testmultiplegenomes.RAST.CDS.5034 or Pseudomonas_E_sp._S8_bc07__testmultiplegenomes.RAST.CDS.5035

Genes: Pseudomonas_E_sp._S8_bc07__testmultiplegenomes.RAST.CDS.6069, Pseudomonas_E_sp._S8_bc07__testmultiplegenomes.RAST.CDS.5044, Pseudomonas_E_sp._S8_bc07__testmultiplegenomes.RAST.CDS.3428, Pseudomonas_E_sp._S8_bc07__testmultiplegenomes.RAST.CDS.876, Pseudomonas_E_sp._S8_bc07__testmultiplegenomes.RAST.CDS.4899, Pseudomonas_E_sp._S8_bc07__testmultiplegenomes.RAST.CDS.1311, Pseudomonas_E_sp._S8_bc07__testmultiplegenomes.RAST.CDS.1310, Pseudomonas_E_sp._S8_bc07__testmultiplegenomes.RAST.CDS.1309, Pseudomonas_E_sp._S8_bc07__testmultiplegenomes.RAST.CDS.5512, Pseudomonas_E_sp._S8_bc07__testmultiplegenomes.RAST.CDS.784, Pseudomonas_E_sp._S8_bc07__testmultiplegenomes.RAST.CDS.6215, Pseudomonas_E_sp._S8_bc07__testmultiplegenomes.RAST.CDS.677, Pseudomonas_E_sp._S8_bc07__testmultiplegenomes.RAST.CDS.2520, Pseudomonas_E_sp._S8_bc07__testmultiplegenomes.RAST.CDS.4921, Pseudomonas_E_sp._S8_bc07__testmultiplegenomes.RAST.CDS.4901, Pseudomonas_E_sp._S8_bc07__testmultiplegenomes.RAST.CDS.3886, Pseudomonas_E_sp._S8_bc07__testmultiplegenomes.RAST.CDS.2430, Pseudomonas_E_sp._S8_bc07__testmultiplegenomes.RAST.CDS.5076, Pseudomonas_E_sp._S8_bc07__testmultiplegenomes.RAST.CDS.5075, Pseudomonas_E_sp._S8_bc07__testmultiplegenomes.RAST.CDS.5077, Pseudomonas_E_sp._S8_bc07__testmultiplegenomes.RAST.CDS.5078, Pseudomonas_E_sp._S8_bc07__testmultiplegenomes.RAST.CDS.5072, Pseudomonas_E_sp._S8_bc07__testmultiplegenomes.RAST.CDS.6213, Pseudomonas_E_sp._S8_bc07__testmultiplegenomes.RAST.CDS.5471, Pseudomonas_E_sp._S8_bc07__testmultiplegenomes.RAST.CDS.5074, Pseudomonas_E_sp._S8_bc07__testmultiplegenomes.RAST.CDS.1745, Pseudomonas_E_sp._S8_bc07__testmultiplegenomes.RAST.CDS.3409, Pseudomonas_E_sp._S8_bc07__testmultiplegenomes.RAST.CDS.5661, Pseudomonas_E_sp._S8_bc07__testmultiplegenomes.RAST.CDS.3298, Pseudomonas_E_sp._S8_bc07__testmultiplegenomes.RAST.CDS.1356, Pseudomonas_E_sp._S8_bc07__testmultiplegenomes.RAST.CDS.2894, Pseudomonas_E_sp._S8_bc07__testmultiplegenomes.RAST.CDS.1847, Pseudomonas_E_sp._S8_bc07__testmultiplegenomes.RAST.CDS.1357, Pseudomonas_E_sp._S8_bc07__testmultiplegenomes.RAST.CDS.4892, Pseudomonas_E_sp._S8_bc07__testmultiplegenomes.RAST.CDS.2566, Pseudomonas_E_sp._S8_bc07__testmultiplegenomes.RAST.CDS.1220, Pseudomonas_E_sp._S8_bc07__testmultiplegenomes.RAST.CDS.4380, Pseudomonas_E_sp._S8_bc07__testmultiplegenomes.RAST.CDS.3299, Pseudomonas_E_sp._S8_bc07__testmultiplegenomes.RAST.CDS.3043, Pseudomonas_E_sp._S8_bc07__testmultiplegenomes.RAST.CDS.2249, Pseudomonas_E_sp._S8_bc07__testmultiplegenomes.RAST.CDS.4983, Pseudomonas_E_sp._S8_bc07__testmultiplegenomes.RAST.CDS.4984, Pseudomonas_E_sp._S8_bc07__testmultiplegenomes.RAST.CDS.5631, Pseudomonas_E_sp._S8_bc07__testmultiplegenomes.RAST.CDS.5035, Pseudomonas_E_sp._S8_bc07__testmultiplegenomes.RAST.CDS.5034, Pseudomonas_E_sp._S8_bc07__testmultiplegenomes.RAST.CDS.4331, Pseudomonas_E_sp._S8_bc07__testmultiplegenomes.RAST.CDS.4332, Pseudomonas_E_sp._S8_bc07__testmultiplegenomes.RAST.CDS.6574, Pseudomonas_E_sp._S8_bc07__testmultiplegenomes.RAST.CDS.4845, Pseudomonas_E_sp._S8_bc07__testmultiplegenomes.RAST.CDS.6070, Pseudomonas_E_sp._S8_bc07__testmultiplegenomes.RAST.CDS.4570, Pseudomonas_E_sp._S8_bc07__testmultiplegenomes.RAST.CDS.4844, Pseudomonas_E_sp._S8_bc07__testmultiplegenomes.RAST.CDS.6071, Pseudomonas_E_sp._S8_bc07__testmultiplegenomes.RAST.CDS.4843, Pseudomonas_E_sp._S8_bc07__testmultiplegenomes.RAST.CDS.6068, Pseudomonas_E_sp._S8_bc07__testmultiplegenomes.RAST.CDS.5032, Pseudomonas_E_sp._S8_bc07__testmultiplegenomes.RAST.CDS.5033, Pseudomonas_E_sp._S8_bc07__testmultiplegenomes.RAST.CDS.2981, Pseudomonas_E_sp._S8_bc07__testmultiplegenomes.RAST.CDS.651, Pseudomonas_E_sp._S8_bc07__testmultiplegenomes.RAST.CDS.1736, Pseudomonas_E_sp._S8_bc07__testmultiplegenomes.RAST.CDS.1735, Pseudomonas_E_sp._S8_bc07__testmultiplegenomes.RAST.CDS.6509, Pseudomonas_E_sp._S8_bc07__testmultiplegenomes.RAST.CDS.5187, Pseudomonas_E_sp._S8_bc07__testmultiplegenomes.RAST.CDS.1578, Pseudomonas_E_sp._S8_bc07__testmultiplegenomes.RAST.CDS.652, Pseudomonas_E_sp._S8_bc07__testmultiplegenomes.RAST.CDS.1744

Subsystem: Glycine, serine and threonine metabolism